Metabolic pathways - Yersinia mollaretii (part 9 of 9)
KEGG pathway ymo01100
Organism: Yersinia mollaretii (Prokaryotes > Bacteria > Enterobacteria > Yersinia)
Derived from the reference map by orthology, which does not show that the pathway is active here.

[Further reactions]
2-Keto-D-gluconic acid <=> D-Gluconic acid. D-Gluconic acid + NADP+ <=> 2-Keto-D-gluconic acid + NADPH + H+ (R01739, EC 1.1.1.215). Catalysed by glyoxylate/hydroxypyruvate/2-ketogluconate reductase: ghrB.
O-Acetyl-L-homoserine <=> L-Homoserine. Acetyl-CoA + L-Homoserine <=> CoA + O-Acetyl-L-homoserine (R01776, EC 2.3.1.31). Catalysed by homoserine O-succinyltransferase/O-acetyltransferase: metA.
O-Acetyl-L-homoserine <=> L-Homocysteine. O-Acetyl-L-homoserine + Thiosulfate + Thioredoxin + H+ <=> L-Homocysteine + Sulfite + Thioredoxin disulfide + Acetate (R02026). Catalysed by cystathionine gamma-synthase: metB; O-acetylhomoserine (thiol)-lyase: HRD69_14220.
Mannitol <=> D-Mannitol 1-phosphate. D-Mannitol 1-phosphate + H2O <=> Mannitol + Orthophosphate (R02167, EC 3.1.3.22). Catalysed by mannitol-1-/sugar-/sorbitol-6-phosphatase: HRD69_11820; mannitol-1-/sugar-/sorbitol-6-/2-deoxyglucose-6-phosphatase: hxpB (HRD69_14710).
D-Mannitol 1-phosphate <=> D-Fructose 6-phosphate. D-Mannitol 1-phosphate + NAD+ <=> D-Fructose 6-phosphate + NADH + H+ (R00758, EC 1.1.1.17). Catalysed by mannitol-1-phosphate 5-dehydrogenase: HRD69_05790.
(S)-Lactaldehyde <=> Methylglyoxal. (S)-Lactaldehyde + NAD+ <=> Methylglyoxal + NADH + H+ (R10715, EC 1.1.1.6). Catalysed by glycerol dehydrogenase: HRD69_08455.
Arachidonate <=> Phosphatidylcholine. Phosphatidylcholine + H2O <=> 1-Acyl-sn-glycero-3-phosphocholine + Arachidonate (R01317, EC 3.1.1.4). Catalysed by phospholipase A1/A2: pldA.
Nicotinamide-beta-riboside <=> Nicotinamide. Nicotinamide-beta-riboside + Orthophosphate <=> Nicotinamide + alpha-D-Ribose 1-phosphate (R02294, EC 2.4.2.1). Catalysed by purine-nucleoside phosphorylase: xapA; purine-nucleoside phosphorylase: deoD.
Nicotinamide-beta-riboside <=> Nicotinamide D-ribonucleotide. Nicotinamide D-ribonucleotide + H2O <=> Nicotinamide-beta-riboside + Orthophosphate (R02323, EC 3.1.3.5). Catalysed by 5'-nucleotidase: HRD69_11395; 5'/3'-nucleotidase: surE; 5'-nucleotidase / UDP-sugar diphosphatase: HRD69_11045.
Nicotinamide D-ribonucleotide <=> NAD+. NAD+ + H2O <=> AMP + Nicotinamide D-ribonucleotide (R00103, EC 3.6.1.22, 3.6.1.9). Catalysed by NAD+ diphosphatase: nudC; nucleoside triphosphate diphosphatase: mazG.
Nicotinamide D-ribonucleotide <=> NAD+. ATP + Nicotinamide D-ribonucleotide <=> Diphosphate + NAD+ (R00137, EC 2.7.7.1, 2.7.7.18). Catalysed by nicotinate-nucleotide adenylyltransferase: nadD; HTH-type transcriptional regulator, transcriptional repressor of NAD biosynthesis genes: nadR.
Nicotinamide D-ribonucleotide <=> Nicotinate D-ribonucleotide. Nicotinamide D-ribonucleotide + H2O <=> Nicotinate D-ribonucleotide + Ammonia (R02322, EC 3.5.1.42). Catalysed by nicotinamide-nucleotide amidase: pncC (HRD69_09960).
Nicotinamide-beta-riboside <=> Nicotinamide D-ribonucleotide. ATP + Nicotinamide-beta-riboside <=> ADP + Nicotinamide D-ribonucleotide (R02324, EC 2.7.1.22). Catalysed by HTH-type transcriptional regulator, transcriptional repressor of NAD biosynthesis genes: nadR.
Propane-1,2-diol <=> Propanal. Propane-1,2-diol <=> Propanal + H2O (R02376, EC 4.2.1.28). Catalysed by propanediol dehydratase large subunit: pduC (HRD69_13155); propanediol dehydratase medium subunit: HRD69_13150; propanediol dehydratase small subunit: pduE (HRD69_13145).
Propane-1-ol <=> Propanal. Propane-1-ol + NAD+ <=> Propanal + NADH + H+ (R02377, EC 1.1.1.202). Catalysed by 1-propanol dehydrogenase: HRD69_13095.
Deoxycytidine <=> Deoxyuridine. Deoxycytidine + H2O <=> Deoxyuridine + Ammonia (R02485, EC 3.5.4.5). Catalysed by cytidine deaminase: cdd.
Deoxyuridine <=> dUMP. ATP + Deoxyuridine <=> ADP + dUMP (R02099, EC 2.7.1.21). Catalysed by thymidine kinase: HRD69_15040.
Deoxyuridine <=> dUMP. dUMP + H2O <=> Deoxyuridine + Orthophosphate (R02102, EC 3.1.3.5, 3.1.3.89, 3.1.3.-). Catalysed by 5'-nucleotidase: HRD69_11395; 5'/3'-nucleotidase: surE; 5'-deoxynucleotidase: yfbR; pyrimidine 5'-nucleotidase: yjjG; 5'-nucleotidase / UDP-sugar diphosphatase: HRD69_11045.
Deoxyuridine <=> Uracil. Deoxyuridine + Orthophosphate <=> Uracil + 2-Deoxy-D-ribose 1-phosphate (R02484, EC 2.4.2.3, 2.4.2.4, 2.4.2.1). Catalysed by uridine phosphorylase: udp; thymidine phosphorylase: deoA; purine-nucleoside phosphorylase: xapA; purine-nucleoside phosphorylase: deoD.
(R)-Lactaldehyde <=> Methylglyoxal. (R)-Lactaldehyde + NAD+ <=> Methylglyoxal + NADH + H+ (R02527, EC 1.1.1.79). Catalysed by glyoxylate/hydroxypyruvate reductase: ghrA.
(R)-S-Lactoylglutathione <=> Methylglyoxal. (R)-S-Lactoylglutathione <=> Glutathione + Methylglyoxal (R02530, EC 4.4.1.5). Catalysed by lactoylglutathione lyase: gloA (HRD69_16215).
Mannitol <=> D-Mannitol 1-phosphate. Protein N(pi)-phospho-L-histidine + Mannitol <=> Protein histidine + D-Mannitol 1-phosphate (R02704, EC 2.7.1.197). Catalysed by mannitol PTS system EIICBA or EIICB component: HRD69_05785.
beta-D-Fructose 6-phosphate <=> alpha-D-Glucose 6-phosphate. alpha-D-Glucose 6-phosphate <=> beta-D-Fructose 6-phosphate (R02740, EC 5.3.1.9). Catalysed by glucose-6-phosphate isomerase: pgi.
2-Deoxy-D-ribose 1-phosphate <=> 2-Deoxy-D-ribose 5-phosphate (R02749, EC 5.4.2.7). Catalysed by phosphopentomutase: deoB, HRD69_10765.
2-Deoxy-D-ribose 5-phosphate <=> D-Glyceraldehyde 3-phosphate. 2-Deoxy-D-ribose 5-phosphate <=> D-Glyceraldehyde 3-phosphate + Acetaldehyde (R01066, EC 4.1.2.4). Catalysed by deoxyribose-phosphate aldolase: deoC (HRD69_08620), HRD69_18255.
2-Deoxy-D-ribose 5-phosphate <=> Deoxyribose. 2-Deoxy-D-ribose 5-phosphate + ADP <=> Deoxyribose + ATP (R02750, EC 2.7.1.15). Catalysed by ribokinase: rbsK.
3-Oxoacyl-[acyl-carrier protein] <=> (3R)-3-Hydroxyacyl-[acyl-carrier protein]. (3R)-3-Hydroxyacyl-[acyl-carrier protein] + NADP+ <=> 3-Oxoacyl-[acyl-carrier protein] + NADPH + H+ (R02767, EC 1.1.1.100). Catalysed by 3-oxoacyl-[acyl-carrier protein] reductase: HRD69_09760, HRD69_15820, fabG.
(3R)-3-Hydroxyacyl-[acyl-carrier protein] <=> trans-2,3-Dehydroacyl-[acyl-carrier protein]. (3R)-3-Hydroxyacyl-[acyl-carrier protein] <=> trans-2,3-Dehydroacyl-[acyl-carrier protein] + H2O (R10208, EC 4.2.1.59). Catalysed by 3-hydroxyacyl-[acyl-carrier protein] dehydratase / trans-2-decenoyl-[acyl-carrier protein] isomerase: fabA; 3-hydroxyacyl-[acyl-carrier-protein] dehydratase: fabZ.
UDP-N-acetylmuramoyl-L-alanine <=> UDP-N-acetylmuramoyl-L-alanyl-D-glutamate. ATP + UDP-N-acetylmuramoyl-L-alanine + D-Glutamate <=> ADP + Orthophosphate + UDP-N-acetylmuramoyl-L-alanyl-D-glutamate (R02783, EC 6.3.2.9). Catalysed by UDP-N-acetylmuramoylalanine--D-glutamate ligase: murD (HRD69_09085).
UDP-N-acetylmuramoyl-L-alanyl-gamma-D-glutamyl-L-lysine <=> UDPMurNAc(oyl-L-Ala-D-gamma-Glu-L-Lys-D-Ala-D-Ala). ATP + UDP-N-acetylmuramoyl-L-alanyl-gamma-D-glutamyl-L-lysine + D-Alanyl-D-alanine <=> ADP + Orthophosphate + UDPMurNAc(oyl-L-Ala-D-gamma-Glu-L-Lys-D-Ala-D-Ala) (R04573, EC 6.3.2.10). Catalysed by UDP-N-acetylmuramoyl-tripeptide--D-alanyl-D-alanine ligase: murF.
UDPMurNAc(oyl-L-Ala-D-gamma-Glu-L-Lys-D-Ala-D-Ala) <=> MurAc(oyl-L-Ala-D-gamma-Glu-L-Lys-D-Ala-D-Ala)-diphospho-undecaprenol. UDPMurNAc(oyl-L-Ala-D-gamma-Glu-L-Lys-D-Ala-D-Ala) + di-trans,poly-cis-Undecaprenyl phosphate <=> UMP + MurAc(oyl-L-Ala-D-gamma-Glu-L-Lys-D-Ala-D-Ala)-diphospho-undecaprenol (R05629, EC 2.7.8.13). Catalysed by phospho-N-acetylmuramoyl-pentapeptide-transferase: mraY.
MurAc(oyl-L-Ala-D-gamma-Glu-L-Lys-D-Ala-D-Ala)-diphospho-undecaprenol <=> Undecaprenyl-diphospho-N-acetylmuramoyl-(N-acetylglucosamine)-L-alanyl-gamma-D-glutamyl-L-lysyl-D-alanyl-D-alanine. MurAc(oyl-L-Ala-D-gamma-Glu-L-Lys-D-Ala-D-Ala)-diphospho-undecaprenol + UDP-N-acetyl-alpha-D-glucosamine <=> Undecaprenyl-diphospho-N-acetylmuramoyl-(N-acetylglucosamine)-L-alanyl-gamma-D-glutamyl-L-lysyl-D-alanyl-D-alanine + UDP (R05662, EC 2.4.1.227). Catalysed by UDP-N-acetylglucosamine--N-acetylmuramyl-(pentapeptide) pyrophosphoryl-undecaprenol N-acetylglucosamine transferase: murG.
XTP <=> Xanthosine 5'-phosphate. XTP + H2O <=> Xanthosine 5'-phosphate + Diphosphate (R02720, EC 3.6.1.66). Catalysed by XTP/dITP diphosphohydrolase: HRD69_01010.
L-Sorbose <=> Sorbose 1-phosphate. Protein N(pi)-phospho-L-histidine + L-Sorbose <=> Protein histidine + Sorbose 1-phosphate (R04076, EC 2.7.1.206). Catalysed by sorbose PTS system EIIA component: HRD69_09895; sorbose PTS system EIIB component: HRD69_09890; sorbose PTS system EIIC component: HRD69_09885; sorbose PTS system EIID component: HRD69_09880.
Pantetheine <=> Pantetheine 4'-phosphate. ATP + Pantetheine <=> ADP + Pantetheine 4'-phosphate (R02971, EC 2.7.1.33). Catalysed by type I pantothenate kinase: coaA.
UDP-N-acetylmuramoyl-L-alanine <=> UDP-N-acetylmuramate. ATP + UDP-N-acetylmuramate + L-Alanine <=> ADP + Orthophosphate + UDP-N-acetylmuramoyl-L-alanine (R03193, EC 6.3.2.8). Catalysed by UDP-N-acetylmuramate--alanine ligase: murC (HRD69_09100).
O-Acetyl-L-homoserine <=> L-Cystathionine. O-Acetyl-L-homoserine + L-Cysteine <=> L-Cystathionine + Acetate (R03217, EC 2.5.1.48). Catalysed by cystathionine gamma-synthase: metB.
2-Carboxy-2,5-dihydro-5-oxofuran-2-acetate <=> 2-Oxo-2,3-dihydrofuran-5-acetate. 2-Carboxy-2,5-dihydro-5-oxofuran-2-acetate <=> 2-Oxo-2,3-dihydrofuran-5-acetate + CO2 (R03470, EC 4.1.1.44). Catalysed by 4-carboxymuconolactone decarboxylase: HRD69_16810.
2',3'-Cyclic AMP <=> 3'-AMP. 2',3'-Cyclic AMP + H2O <=> 3'-AMP (R03537, EC 3.1.4.16). Catalysed by 2',3'-cyclic-nucleotide 2'-phosphodiesterase / 3'-nucleotidase: HRD69_07860, HRD69_11610.
3'-AMP <=> Adenosine. 3'-AMP + H2O <=> Adenosine + Orthophosphate (R01562, EC 3.1.3.6). Catalysed by 2',3'-cyclic-nucleotide 2'-phosphodiesterase / 3'-nucleotidase: HRD69_07860, HRD69_11610; 5'/3'-nucleotidase: surE.
2',3'-Cyclic UMP <=> 3'-UMP. 2',3'-Cyclic UMP + H2O <=> 3'-UMP (R03538, EC 3.1.4.16). Catalysed by 2',3'-cyclic-nucleotide 2'-phosphodiesterase / 3'-nucleotidase: HRD69_07860, HRD69_11610.
3'-UMP <=> Uridine. 3'-UMP + H2O <=> Uridine + Orthophosphate (R01877, EC 3.1.3.6). Catalysed by 2',3'-cyclic-nucleotide 2'-phosphodiesterase / 3'-nucleotidase: HRD69_07860, HRD69_11610; 5'/3'-nucleotidase: surE.
Carbamate <=> Carbamoyl phosphate. ATP + Carbamate <=> ADP + Carbamoyl phosphate (R01395, EC 6.3.5.5). Catalysed by carbamoyl-phosphate synthase large subunit: carB; carbamoyl-phosphate synthase small subunit: carA.
D-Allose 6-phosphate <=> D-Allulose 6-phosphate (R09030, EC 5.3.1.6). Catalysed by ribose 5-phosphate isomerase B: rpiB.
L-Selenocysteine <=> L-Alanine + Hydrogen selenide. L-Selenocysteine + Reduced acceptor <=> Hydrogen selenide + L-Alanine + Acceptor (R03599, EC 4.4.1.16). Catalysed by cysteine desulfurase / selenocysteine lyase: sufS (HRD69_16305).
Hydrogen selenide <=> Selenophosphoric acid. ATP + Hydrogen selenide + H2O <=> AMP + Selenophosphoric acid + Orthophosphate (R03595, EC 2.7.9.3). Catalysed by selenide, water dikinase: selD (HRD69_14965).
Selenophosphoric acid <=> L-Selenocysteinyl-tRNA(Sec). L-Seryl-tRNA(Sec) + Selenophosphoric acid <=> L-Selenocysteinyl-tRNA(Sec) + Orthophosphate (R08219, EC 2.9.1.1). Catalysed by L-seryl-tRNA(Ser) seleniumtransferase: HRD69_03065, HRD69_05865.
Linoleate <=> Phosphatidylcholine. Phosphatidylcholine + H2O <=> 1-Acyl-sn-glycero-3-phosphocholine + Linoleate (R07064, EC 3.1.1.4). Catalysed by phospholipase A1/A2: pldA.
Glutaminyl-tRNA <=> L-Glutamine. ATP + L-Glutamine + tRNA(Gln) <=> AMP + Diphosphate + Glutaminyl-tRNA (R03652, EC 6.1.1.18). Catalysed by glutaminyl-tRNA synthetase: glnS (HRD69_11420).
Phylloquinone <=> Phylloquinol. Phylloquinone + NADH + H+ <=> Phylloquinol + NAD+ (R03816, EC 1.6.5.2). Catalysed by NAD(P)H dehydrogenase (quinone): wrbA; NAD(P)H dehydrogenase (quinone): HRD69_14225.
2',3'-Cyclic CMP <=> 3'-CMP. 2',3'-Cyclic CMP + H2O <=> 3'-CMP (R03929, EC 3.1.4.16). Catalysed by 2',3'-cyclic-nucleotide 2'-phosphodiesterase / 3'-nucleotidase: HRD69_07860, HRD69_11610.
3'-CMP <=> Cytidine. 3'-CMP + H2O <=> Cytidine + Orthophosphate (R02370, EC 3.1.3.6). Catalysed by 2',3'-cyclic-nucleotide 2'-phosphodiesterase / 3'-nucleotidase: HRD69_07860, HRD69_11610; 5'/3'-nucleotidase: surE.
3-Hydroxyisovaleryl-CoA <=> 3-Methylcrotonyl-CoA. 3-Hydroxyisovaleryl-CoA <=> 3-Methylcrotonyl-CoA + H2O (R04137, EC 4.2.1.17). Catalysed by 3-hydroxyacyl-CoA dehydrogenase / enoyl-CoA hydratase / 3-hydroxybutyryl-CoA epimerase: fadJ; 3-hydroxyacyl-CoA dehydrogenase / enoyl-CoA hydratase / 3-hydroxybutyryl-CoA epimerase / enoyl-CoA isomerase: fadB.
Globoside <=> alpha-D-Galactosyl-(1->4)-beta-D-galactosyl-(1->4)-beta-D-glucosyl-(1<->1)-ceramide. alpha-D-Galactosyl-(1->4)-beta-D-galactosyl-(1->4)-beta-D-glucosyl-(1<->1)-ceramide + N-Acetyl-D-galactosamine <=> Globoside + H2O (R04184, EC 3.2.1.52). Catalysed by hexosaminidase: HRD69_11430.
(2S,3S)-3-Hydroxy-2-methylbutanoyl-CoA <=> 2-Methylacetoacetyl-CoA. (2S,3S)-3-Hydroxy-2-methylbutanoyl-CoA + NAD+ <=> 2-Methylacetoacetyl-CoA + NADH + H+ (R04203, EC 1.1.1.35). Catalysed by 3-hydroxyacyl-CoA dehydrogenase / enoyl-CoA hydratase / 3-hydroxybutyryl-CoA epimerase: fadJ; 3-hydroxyacyl-CoA dehydrogenase / enoyl-CoA hydratase / 3-hydroxybutyryl-CoA epimerase / enoyl-CoA isomerase: fadB.
(2S,3S)-3-Hydroxy-2-methylbutanoyl-CoA <=> 2-Methylbut-2-enoyl-CoA. (2S,3S)-3-Hydroxy-2-methylbutanoyl-CoA <=> 2-Methylbut-2-enoyl-CoA + H2O (R04204, EC 4.2.1.17). Catalysed by 3-hydroxyacyl-CoA dehydrogenase / enoyl-CoA hydratase / 3-hydroxybutyryl-CoA epimerase: fadJ; 3-hydroxyacyl-CoA dehydrogenase / enoyl-CoA hydratase / 3-hydroxybutyryl-CoA epimerase / enoyl-CoA isomerase: fadB.
N-Acetyl-D-galactosaminyl-(N-acetylneuraminyl)-D-galactosyl-D-glucosylceramide <=> GM3. N-Acetyl-D-galactosaminyl-(N-acetylneuraminyl)-D-galactosyl-D-glucosylceramide + H2O <=> GM3 + N-Acetyl-D-galactosamine (R04586, EC 3.2.1.52). Catalysed by hexosaminidase: HRD69_11430.
Se-Methyl-L-selenocysteine <=> Methaneselenol. Se-Methyl-L-selenocysteine + H2O <=> Pyruvate + Ammonia + Methaneselenol (R09366, EC 4.4.1.1). Catalysed by cystathionine gamma-lyase: HRD69_18285.
L-Selenocysteine <=> L-Selenocystathionine. O-Phosphorylhomoserine + L-Selenocysteine <=> L-Selenocystathionine + Orthophosphate (R04944, EC 2.5.1.48). Catalysed by cystathionine gamma-synthase: metB.
L-Selenocystathionine <=> Selenohomocysteine. L-Selenocystathionine + H2O <=> Selenohomocysteine + Ammonia + Pyruvate (R04941, EC 4.4.1.13). Catalysed by cysteine-S-conjugate beta-lyase: metC; cysteine-S-conjugate beta-lyase: HRD69_15560.
Selenohomocysteine <=> L-Selenomethionine. Selenohomocysteine + 5-Methyltetrahydropteroyltri-L-glutamate <=> L-Selenomethionine + Tetrahydropteroyltri-L-glutamate (R09365, EC 2.1.1.13, 2.1.1.14). Catalysed by 5-methyltetrahydrofolate--homocysteine methyltransferase: metH; 5-methyltetrahydropteroyltriglutamate--homocysteine methyltransferase: metE.
L-Selenomethionine <=> Methaneselenol. L-Selenomethionine + H2O <=> Methaneselenol + Ammonia + 2-Oxobutanoate (R04770, EC 4.4.1.1). Catalysed by cystathionine gamma-lyase: HRD69_18285.
L-Selenomethionine <=> Selenomethionyl-tRNA(Met). ATP + L-Selenomethionine + tRNA(Met) <=> AMP + Diphosphate + Selenomethionyl-tRNA(Met) (R04773, EC 6.1.1.10). Catalysed by methionyl-tRNA synthetase: metG (HRD69_12895).
L-Selenocysteine <=> L-Selenocystathionine. O-Succinyl-L-homoserine + L-Selenocysteine <=> L-Selenocystathionine + Succinate (R04946, EC 2.5.1.48). Catalysed by cystathionine gamma-synthase: metB.
GA2 <=> Lactosylceramide. GA2 + H2O <=> Lactosylceramide + N-Acetyl-D-galactosamine (R03492, EC 3.2.1.52). Catalysed by hexosaminidase: HRD69_11430.
2',3'-Cyclic GMP <=> Guanosine 3'-phosphate. 2',3'-Cyclic GMP + H2O <=> Guanosine 3'-phosphate (R05135, EC 3.1.4.16). Catalysed by 2',3'-cyclic-nucleotide 2'-phosphodiesterase / 3'-nucleotidase: HRD69_07860, HRD69_11610.
Guanosine 3'-phosphate <=> Guanosine. Guanosine 3'-phosphate + H2O <=> Guanosine + Orthophosphate (R02148, EC 3.1.3.6). Catalysed by 2',3'-cyclic-nucleotide 2'-phosphodiesterase / 3'-nucleotidase: HRD69_07860, HRD69_11610; 5'/3'-nucleotidase: surE.
trans-3-Chloroallyl aldehyde <=> trans-3-Chloro-2-propene-1-ol. trans-3-Chloro-2-propene-1-ol + NAD+ <=> trans-3-Chloroallyl aldehyde + NADH + H+ (R05233, EC 1.1.1.1). Catalysed by S-(hydroxymethyl)glutathione dehydrogenase / alcohol dehydrogenase: HRD69_12730; acetaldehyde dehydrogenase / alcohol dehydrogenase: adhE.
cis-3-Chloroallyl aldehyde <=> cis-3-Chloro-2-propene-1-ol. cis-3-Chloro-2-propene-1-ol + NAD+ <=> cis-3-Chloroallyl aldehyde + NADH + H+ (R05234, EC 1.1.1.1). Catalysed by S-(hydroxymethyl)glutathione dehydrogenase / alcohol dehydrogenase: HRD69_12730; acetaldehyde dehydrogenase / alcohol dehydrogenase: adhE.
cis-2-Chloro-4-carboxymethylenebut-2-en-1,4-olide <=> 2-Chloromaleylacetate. cis-2-Chloro-4-carboxymethylenebut-2-en-1,4-olide + H2O <=> 2-Chloromaleylacetate (R05511, EC 3.1.1.45). Catalysed by carboxymethylenebutenolidase: HRD69_03920.
D-Galactarate <=> 5-Dehydro-4-deoxy-D-glucarate. D-Galactarate <=> 5-Dehydro-4-deoxy-D-glucarate + H2O (R05608, EC 4.2.1.42). Catalysed by galactarate dehydratase: garD (HRD69_07575).
Reduced riboflavin <=> Riboflavin. Reduced riboflavin + NADP+ <=> Riboflavin + NADPH + H+ (R05707, EC 1.5.1.41). Catalysed by NAD(P)H-flavin reductase: fre.
Cobalt-precorrin 3 <=> Cobalt-precorrin 4. Cobalt-precorrin 3 + S-Adenosyl-L-methionine <=> Cobalt-precorrin 4 + S-Adenosyl-L-homocysteine (R05809, EC 2.1.1.131). Catalysed by precorrin-3B C17-methyltransferase / cobalt-factor III methyltransferase: HRD69_13220.
D-Sorbitol <=> Sorbitol 6-phosphate. Protein N(pi)-phospho-L-histidine + D-Sorbitol <=> Protein histidine + Sorbitol 6-phosphate (R05820, EC 2.7.1.198). Catalysed by glucitol/sorbitol PTS system EIIA component: srlB (HRD69_19635); glucitol/sorbitol PTS system EIIB component: HRD69_19630; glucitol/sorbitol PTS system EIIC component: HRD69_19625.
Sorbitol 6-phosphate <=> Sorbose 1-phosphate. Sorbitol 6-phosphate + NADP+ <=> Sorbose 1-phosphate + NADPH + H+ (R03234, EC 1.1.1.-). Catalysed by L-sorbose 1-phosphate reductase: HRD69_09875.
Sorbitol 6-phosphate <=> D-Fructose 6-phosphate. Sorbitol 6-phosphate + NAD+ <=> D-Fructose 6-phosphate + NADH + H+ (R07133, EC 1.1.1.140). Catalysed by sorbitol-6-phosphate 2-dehydrogenase: srlD (HRD69_19640).
L-Allothreonine <=> Glycine. L-Allothreonine <=> Glycine + Acetaldehyde (R06171, EC 4.1.2.48). Catalysed by threonine aldolase: ltaE.
1-(1-Alkenyl)-sn-glycero-3-phosphoethanolamine <=> O-1-Alk-1-enyl-2-acyl-sn-glycero-3-phosphoethanolamine. O-1-Alk-1-enyl-2-acyl-sn-glycero-3-phosphoethanolamine + H2O <=> 1-(1-Alkenyl)-sn-glycero-3-phosphoethanolamine + Carboxylate (R07379, EC 3.1.1.4). Catalysed by phospholipase A1/A2: pldA.
(R)-Lipoate <=> Lipoyl-AMP. ATP + (R)-Lipoate <=> Diphosphate + Lipoyl-AMP (R07770, EC 6.3.1.20). Catalysed by lipoate---protein ligase: HRD69_16380.
4-Fluoromuconolactone <=> 2-Maleylacetate. 4-Fluoromuconolactone + H2O <=> 2-Maleylacetate + Hydrofluoric acid (R08121, EC 3.1.1.45). Catalysed by carboxymethylenebutenolidase: HRD69_03920.
Reduced riboflavin <=> Riboflavin. Reduced riboflavin + NAD+ <=> Riboflavin + NADH + H+ (R09750, EC 1.5.1.41). Catalysed by NAD(P)H-flavin reductase: fre.
1D-chiro-Inositol <=> 1-Keto-D-chiro-inositol. 1D-chiro-Inositol + NAD+ <=> 1-Keto-D-chiro-inositol + NADH + H+ (R09951, EC 1.1.1.369). Catalysed by myo-inositol 2-dehydrogenase / D-chiro-inositol 1-dehydrogenase: HRD69_06325.
1-Keto-D-chiro-inositol <=> 2,4,6/3,5-Pentahydroxycyclohexanone (R09952, EC 5.3.99.11). Catalysed by 2-keto-myo-inositol isomerase: HRD69_06290.
Biotin sulfoxide <=> Biotin. Biotin sulfoxide + NADPH + H+ <=> Biotin + NADP+ + H2O (R10127, EC 1.-.-.-). Catalysed by biotin/methionine sulfoxide reductase: HRD69_00620.
Propane-1,2-diol <=> Hydroxyacetone. Propane-1,2-diol + NAD+ <=> Hydroxyacetone + NADH + H+ (R10717, EC 1.1.1.6). Catalysed by glycerol dehydrogenase: HRD69_08455.
L-Allothreonine <=> L-2-Amino-3-oxobutanoic acid. L-Allothreonine + NADP+ <=> L-2-Amino-3-oxobutanoic acid + NADPH + H+ (R10851, EC 1.1.1.381). Catalysed by 3-hydroxy acid dehydrogenase / malonic semialdehyde reductase: ydfG.
(S)-2-Aminobutanoate <=> 2-Oxobutanoate. (S)-2-Aminobutanoate + 2-Oxoglutarate <=> 2-Oxobutanoate + L-Glutamate (R10991, EC 2.6.1.42). Catalysed by branched-chain amino acid aminotransferase: HRD69_04540.
(S)-2-Aminobutanoate <=> gamma-L-Glutamyl-L-2-aminobutyrate. ATP + L-Glutamate + (S)-2-Aminobutanoate <=> ADP + Orthophosphate + gamma-L-Glutamyl-L-2-aminobutyrate (R10993, EC 6.3.2.2). Catalysed by glutamate---cysteine ligase: gshA.
gamma-L-Glutamyl-L-2-aminobutyrate <=> Ophthalmate. ATP + gamma-L-Glutamyl-L-2-aminobutyrate + Glycine <=> ADP + Orthophosphate + Ophthalmate (R10994, EC 6.3.2.3). Catalysed by glutathione synthase: gshB.
(R)-Lipoate <=> Enzyme N6-(lipoyl)lysine. ATP + (R)-Lipoate + [Lipoyl-carrier protein]-L-lysine <=> Protein N6-(lipoyl)lysine + AMP + Diphosphate (R11143, EC 6.3.1.20). Catalysed by lipoate---protein ligase: HRD69_16380.
H. pylori KDO2-lipid IVA <=> Stearoyl-KDO2-lipid IVA. Octadecanoyl-[acyl-carrier protein] + H. pylori KDO2-lipid IVA <=> Stearoyl-KDO2-lipid IVA + Acyl-carrier protein (R12193, EC 2.3.1.-). Catalysed by Kdo2-lipid IVA lauroyltransferase/acyltransferase: HRD69_17435.
Acyl-[acyl-carrier protein] <=> Acyl phosphate. Acyl-[acyl-carrier protein] + Orthophosphate <=> Acyl phosphate + Acyl-carrier protein (R12240, EC 2.3.1.274). Catalysed by phosphate acyltransferase: plsX (HRD69_17355).
(R)-Lipoate <=> Lipoylprotein. ATP + (R)-Lipoate + Glycine cleavage system H <=> Lipoylprotein + AMP + Diphosphate (R12433, EC 6.3.1.20). Catalysed by lipoate---protein ligase: HRD69_16380.
Dihydrolipoate <=> Dihydrolipoyl-AMP. ATP + Dihydrolipoate <=> Dihydrolipoyl-AMP + Diphosphate (R12434). Catalysed by lipoate---protein ligase: HRD69_16380.
Acyl-[acyl-carrier protein] + Malonyl-[acyl-carrier protein] <=> 3-Oxoacyl-[acyl-carrier protein] + CO2 + Acyl-carrier protein (R02768, EC 2.3.1.179, 2.3.1.41). Catalysed by 3-oxoacyl-[acyl-carrier-protein] synthase I: fabB; 3-oxoacyl-[acyl-carrier-protein] synthase II: HRD69_09745, fabF.

[Other genes on the map]
cydX (HRD69_11625): cytochrome bd-I oxidase subunit CydX [K00424; EC 7.1.1.7]
atpB (HRD69_05425): F0F1 ATP synthase subunit A [K02108]
atpF (HRD69_05435): F0F1 ATP synthase subunit B [K02109]
atpE (HRD69_05430): F0F1 ATP synthase subunit C [K02110]
atpA (HRD69_05445): F0F1 ATP synthase subunit alpha [K02111; EC 7.1.2.2, 7.2.2.1]
atpD (HRD69_05455): F0F1 ATP synthase subunit beta [K02112; EC 7.1.2.2, 7.2.2.1]
atpH (HRD69_05440): F0F1 ATP synthase subunit delta [K02113]
atpC (HRD69_05460): F0F1 ATP synthase subunit epsilon [K02114]
atpG (HRD69_05450): F0F1 ATP synthase subunit gamma [K02115]
HRD69_10585: cytochrome o ubiquinol oxidase subunit III [K02299]
HRD69_10580: cytochrome o ubiquinol oxidase subunit IV [K02300]
nagB (HRD69_11410): glucosamine-6-phosphate deaminase [K02564; EC 3.5.99.6]
rfaC (HRD69_04965): lipopolysaccharide heptosyltransferase RfaC [K02841; EC 2.4.99.23]
rfaF (HRD69_04960): ADP-heptose--LPS heptosyltransferase RfaF [K02843; EC 2.4.99.24]
rfaQ (HRD69_08405): putative lipopolysaccharide heptosyltransferase III [K02849; EC 2.4.99.25]
HRD69_18375: NapC/NirT family cytochrome c [K03532]
HRD69_09065: peptidoglycan glycosyltransferase FtsI [K03587; EC 3.4.16.4]
ftsI (HRD69_14335): peptidoglycan glycosyltransferase FtsI [K03587; EC 3.4.16.4]
mtgA (HRD69_02815): monofunctional biosynthetic peptidoglycan transglycosylase [K03814; EC 2.4.99.28]
HRD69_17220: NAD(P)/FAD-dependent oxidoreductase [K03885; EC 1.6.5.9]
mrcB (HRD69_09410): bifunctional glycosyl transferase/transpeptidase [K05365; EC 2.4.99.28, 3.4.16.4]
mrcA (HRD69_06565): peptidoglycan glycosyltransferase/peptidoglycan DD-transpeptidase MrcA [K05366; EC 2.4.99.28, 3.4.16.4]
pbpC (HRD69_19920): peptidoglycan glycosyltransferase PbpC [K05367; EC 2.4.99.28]
mrdA (HRD69_11265): peptidoglycan DD-transpeptidase MrdA [K05515; EC 3.4.16.4]
dacA (HRD69_11250): D-alanyl-D-alanine carboxypeptidase DacA [K07258; EC 3.4.16.4]
HRD69_18275: serine hydrolase [K07258; EC 3.4.16.4]
dacB (HRD69_07985): serine-type D-Ala-D-Ala carboxypeptidase [K07259; EC 3.4.16.4, 3.4.21.-]
HRD69_06025: transglycosylase domain-containing protein [K12551; EC 2.4.99.28]
HRD69_08115: SCP2 domain-containing protein [K24843]
HRD69_16470: fumarylacetoacetate hydrolase family protein [K29029; EC 5.3.2.2]

[Modules complete in this genome]
Valine/isoleucine biosynthesis, pyruvate => valine / 2-oxobutanoate => isoleucine (M00019)
Serine biosynthesis, glycerate-3P => serine (M00020)
Cysteine biosynthesis, serine => cysteine (M00021)
Shikimate pathway, phosphoenolpyruvate + erythrose-4P => chorismate (M00022)
Phenylalanine biosynthesis, chorismate => phenylpyruvate => phenylalanine (M00024)
Tyrosine biosynthesis, chorismate => HPP => tyrosine (M00025)
Riboflavin biosynthesis, plants and bacteria, GTP => riboflavin/FMN/FAD (M00125)
Tetrahydrofolate biosynthesis, GTP => THF (M00126)
Fumarate reductase, prokaryotes (M00150)
Histidine biosynthesis, PRPP => histidine (M00026)
Ornithine biosynthesis, glutamate => ornithine (M00028)
Thiamine biosynthesis, prokaryotes, AIR (+ DXP/tyrosine) => TMP/TPP (M00127)
De novo purine biosynthesis, PRPP + glutamine => IMP (M00048)
Adenine ribonucleotide biosynthesis, IMP => ADP,ATP (M00049)
Guanine ribonucleotide biosynthesis, IMP => GDP,GTP (M00050)
De novo pyrimidine biosynthesis, glutamine (+ PRPP) => UMP (M00051)
Pyrimidine ribonucleotide biosynthesis, UMP => UDP/UTP,CDP/CTP (M00052)
Deoxyribonucleotide biosynthesis, ADP/GDP/CDP/UDP => dATP/dGTP/dCTP/dUTP (M00053)
Methionine salvage pathway (M00034)
beta-Oxidation, acyl-CoA synthesis (M00086)
KDO2-lipid A biosynthesis, Raetz pathway, LpxL-LpxM type (M00060)
Glucuronate degradation, glucuronate => pyruvate + glyceraldehyde-3P (M00061)
CMP-KDO biosynthesis, ribulose-5P => CMP-KDO (M00063)
ADP-LDmanHep biosynthesis, sedoheptulose-7P => ADP-LDmanHep (M00064)
C1-unit interconversion, prokaryotes (M00140)
Cytochrome bd ubiquinol oxidase (M00153)
Cysteine biosynthesis, homocysteine + serine => cysteine (M00338)
Histidine degradation, histidine => N-formiminoglutamate => glutamate (M00045)
NADH:quinone oxidoreductase, prokaryotes (M00144)
Succinate dehydrogenase, prokaryotes (M00149)
Citrate cycle, first carbon oxidation, oxaloacetate => 2-oxoglutarate (M00010)
Citrate cycle, second carbon oxidation, 2-oxoglutarate => oxaloacetate (M00011)
Glyoxylate cycle (M00012)
Glycolysis, core module involving three-carbon compounds (M00002)
Gluconeogenesis, oxaloacetate => fructose-6P (M00003)
Pentose phosphate pathway (Pentose phosphate cycle) (M00004)
PRPP biosynthesis, ribose-5P => PRPP (M00005)
Pentose phosphate pathway, oxidative phase, glucose-6P => ribulose-5P (M00006)
Glycolysis (Embden-Meyerhof pathway), glucose => pyruvate (M00001)
NAD biosynthesis, aspartate => quinolinate => NAD (M00115)
Menaquinone biosynthesis, chorismate (+ polyprenyl-PP) => menaquinol (M00116)
Ubiquinone biosynthesis, prokaryotes, chorismate (+ polyprenyl-PP) => ubiquinol (M00117)
Glutathione biosynthesis, glutamate => glutathione (M00118)
Pantothenate biosynthesis, valine/L-aspartate => pantothenate (M00119)
Pentose phosphate pathway, non-oxidative phase, fructose-6P => ribose-5P (M00007)
Entner-Doudoroff pathway, glucose-6P => glyceraldehyde-3P + pyruvate (M00008)
Citrate cycle (TCA cycle, Krebs cycle) (M00009)
Proline biosynthesis, glutamate => proline (M00015)
Lysine biosynthesis, succinyl-DAP pathway, aspartate => lysine (M00016)
Methionine biosynthesis, aspartate => homoserine => methionine (M00017)
Threonine biosynthesis, aspartate => homoserine => threonine (M00018)
Coenzyme A biosynthesis, pantothenate => CoA (M00120)
Heme biosynthesis, plants and bacteria, glutamate => heme (M00121)
Cobalamin biosynthesis, cobyrinate a,c-diamide => cobalamin (M00122)
Biotin biosynthesis, pimeloyl-ACP/CoA => biotin (M00123)
Pyridoxal phosphate biosynthesis, erythrose-4P => pyridoxal-P (M00124)
Assimilatory sulfate reduction, sulfate => H2S (M00176)
UDP-Glc biosynthesis, Glc => UDP-Glc (M00549)
Glycine cleavage system (M00621)
Galactose degradation, Leloir pathway, galactose => alpha-D-glucose-1P (M00632)
Und-P-alpha-L-Ara4N biosynthesis, UDP-Glc => UDP-L-Ara4FN => Und-P-alpha-L-Ara4N (M00761)
Cytochrome o ubiquinol oxidase (M00417)
UDP-Gal biosynthesis, Gal => UDP-Gal (M00554)
Dissimilatory nitrate reduction, nitrate => ammonia (M00530)
Isoleucine biosynthesis, threonine => 2-oxobutanoate => isoleucine (M00570)
Galacturonate degradation, bacteria, galacturonate => pyruvate + glyceraldehyde-3P (M00631)
F-type ATPase, prokaryotes and chloroplasts (M00157)
Phosphate acetyltransferase-acetate kinase pathway, acetyl-CoA => acetate (M00579)
Leucine biosynthesis, 2-oxoisovalerate => 2-oxoisocaproate (M00432)
Fatty acid biosynthesis, initiation (M00082)
Fatty acid biosynthesis, elongation (M00083)
CAM (Crassulacean acid metabolism), dark (M00168)
Pyruvate oxidation, pyruvate => acetyl-CoA (M00307)
beta-Oxidation (M00087)
Phosphatidylethanolamine (PE) biosynthesis, PA => PS => PE (M00093)
Arginine biosynthesis, ornithine => arginine (M00844)
Siroheme biosynthesis, glutamyl-tRNA => siroheme (M00846)
Glycogen degradation, glycogen => glucose-6P (M00855)
Glycogen biosynthesis, glucose-1P => glycogen/starch (M00854)
Arginine succinyltransferase pathway, arginine => glutamate (M00879)
Lipoic acid biosynthesis, plants and bacteria, octanoyl-ACP => dihydrolipoyl-E2/H (M00881)
Molybdenum cofactor biosynthesis, GTP => molybdenum cofactor (M00880)
Pyrimidine deoxyribonucleotide biosynthesis, UDP => dTTP (M00938)
Proline degradation, proline => glutamate (M00970)
UDP-GlcNAc biosynthesis, prokaryotes, Fru-6P => UDP-GlcNAc (M00909)
Aerobactin biosynthesis, lysine => aerobactin (M00918)
Ubiquinone biosynthesis, O2-independent, prokaryotes, chorismate (+ polyprenyl-PP) => ubiquinol (M00989)
UDP-MurNAc biosynthesis, Fru-6P => UDP-MurNAc (M00995)
GDP-L-Fuc biosynthesis, GDP-Man => GDP-L-Fuc (M01016)
CDP-Tyv biosynthesis, Glc-1P => CDP-Par => CDP-Tyv (M01029)
PreQ1 biosynthesis, GTP => 7-Aminomethyl-7-deazaguanine (M00988)
UDP-ManNAcA biosynthesis, UDP-GlcNAc => UDP-ManNAcA (M01014)
dTDP-D-Fuc4NAc biosynthesis, Glc-1P => dTDP-D-Fuc4NAc (M01025)
GDP-Man biosynthesis, Fru-6P => GDP-Man (M01000)

[Related pathways]
Glycolysis / Gluconeogenesis; Citrate cycle (TCA cycle); Pentose phosphate pathway; Pentose and glucuronate interconversions; Fructose and mannose metabolism; Galactose metabolism; Ascorbate and aldarate metabolism; Fatty acid biosynthesis; Fatty acid degradation; Ubiquinone and other terpenoid-quinone biosynthesis; Oxidative phosphorylation; Arginine biosynthesis; Purine metabolism; Pyrimidine metabolism; Alanine, aspartate and glutamate metabolism; Glycine, serine and threonine metabolism; Monobactam biosynthesis; Cysteine and methionine metabolism; Valine, leucine and isoleucine degradation; Valine, leucine and isoleucine biosynthesis; Lysine biosynthesis; Lysine degradation; Arginine and proline metabolism; Carbapenem biosynthesis; Histidine metabolism; Tyrosine metabolism; Phenylalanine metabolism; Chlorocyclohexane and chlorobenzene degradation; Benzoate degradation; Fluorobenzoate degradation; Tryptophan metabolism; Phenylalanine, tyrosine and tryptophan biosynthesis; Novobiocin biosynthesis; beta-Alanine metabolism; Taurine and hypotaurine metabolism; Phosphonate and phosphinate metabolism; Selenocompound metabolism; Cyanoamino acid metabolism; D-Amino acid metabolism; Glutathione metabolism; Starch and sucrose metabolism; Other glycan degradation; Amino sugar and nucleotide sugar metabolism; Streptomycin biosynthesis; Polyketide sugar unit biosynthesis; Acarbose and validamycin biosynthesis; Lipopolysaccharide biosynthesis; O-Antigen nucleotide sugar biosynthesis; O-Antigen repeat unit biosynthesis; Exopolysaccharide biosynthesis; Peptidoglycan biosynthesis; Teichoic acid biosynthesis; Glycerolipid metabolism; Inositol phosphate metabolism; Glycerophospholipid metabolism; Ether lipid metabolism; alpha-Linolenic acid metabolism; Sphingolipid metabolism; Pyruvate metabolism; Toluene degradation; Chloroalkane and chloroalkene degradation; Naphthalene degradation; Aminobenzoate degradation; Glyoxylate and dicarboxylate metabolism; Nitrotoluene degradation; Propanoate metabolism; Butanoate metabolism; C5-Branched dibasic acid metabolism; One carbon pool by folate; Methane metabolism; Carbon fixation by Calvin cycle; Other carbon fixation pathways; Thiamine metabolism; Riboflavin metabolism; Vitamin B6 metabolism; Nicotinate and nicotinamide metabolism; Pantothenate and CoA biosynthesis; Biotin metabolism; Lipoic acid metabolism; Folate biosynthesis; Porphyrin metabolism; Terpenoid backbone biosynthesis; Pinene, camphor and geraniol degradation; Nitrogen metabolism; Sulfur metabolism; Caprolactam degradation; Biosynthesis of various other secondary metabolites; Biosynthesis of various plant secondary metabolites; Biosynthesis of unsaturated fatty acids; Biosynthesis of siderophore group nonribosomal peptides
